Reactions with no subsystem in an organism or community that the file does not name (part 2 of 15)
Subsystem of gmx (ericamanga/SoybeanSeedModel), a genome-scale metabolic model of an organism or community that the file does not name. It holds 2668 reactions and 6126 genes.

- H+ + a malonyl-[acp] + a decanoyl-[acp] => CARBON-DIOXIDE_p + a holo-[acyl-carrier protein] + a 3-oxo-dodecanoyl-[acp] in the plastid. 3-oxo-dodecanoyl-[acyl-carrier protein] synthase, encoded by GLYMA.05G129600 or GLYMA.08G084300 or GLYMA.18G270400.
- NADPH + H+ + a 3-oxo-dodecanoyl-[acp] => NADP + a (R)-3-hydroxydodecanoyl-[acp] in the plastid. 3-oxo-dodecanoyl-[acyl-carrier protein] reductase, no gene assigned.
- a (R)-3-hydroxydodecanoyl-[acp] => H2O + a trans dodec-2-enoyl-[acp] in the plastid. 3-hydroxydodecanoyl-[acyl-carrier protein] dehydratase, no gene assigned.
- H+ + NADH + a trans dodec-2-enoyl-[acp] => NAD+ + a dodecanoyl-[acp] in the plastid. trans dodec-2-enoyl-[acp] reductase, encoded by GLYMA.12G027300 or GLYMA.11G101400 or GLYMA.08G345900 or GLYMA.18G156100.
- H2O + a dodecanoyl-[acp] => H+ + a holo-[acyl-carrier protein] + ddca in the plastid. 3_1_2_21_RXN_p, no gene assigned.
- H+ + a malonyl-[acp] + a dodecanoyl-[acp] => CARBON-DIOXIDE_p + a holo-[acyl-carrier protein] + a 3-oxo-myristoyl-[acp] in the plastid. beta;-ketoacyl-acyl-carrier-protein synthase I, encoded by GLYMA.05G129600 or GLYMA.08G084300 or GLYMA.18G270400.
- NADPH + H+ + a 3-oxo-myristoyl-[acp] => NADP + an (3R)-3-hydroxymyristoyl-[acp] in the plastid. 3-oxo-meristoyl-[acyl-carrier protein] reductase, no gene assigned.
- an (3R)-3-hydroxymyristoyl-[acp] => H2O + a trans tetradec-2-enoyl-[acp] in the plastid. 3-hydroxymyristoyl-[acyl-carrier protein] dehydratase, no gene assigned.
- H+ + NADH + a trans tetradec-2-enoyl-[acp] => NAD+ + a myristoyl-[acp] in the plastid. trans tetradec-2-enoyl-[acp] reductase, encoded by GLYMA.12G027300 or GLYMA.11G101400 or GLYMA.08G345900 or GLYMA.18G156100.
- H2O + a myristoyl-[acp] => H+ + a holo-[acyl-carrier protein] + CPD-7836_p in the plastid. RXN_10727_p, encoded by GLYMA.03G002300.
- H+ + a malonyl-[acp] + a myristoyl-[acp] => CARBON-DIOXIDE_p + a holo-[acyl-carrier protein] + a 3-oxo-palmitoyl-[acp] in the plastid. 3-oxo-palmitoyl-[acyl-carrier protein] synthase, encoded by GLYMA.05G129600 or GLYMA.08G084300 or GLYMA.18G270400.
- NADPH + H+ + a 3-oxo-palmitoyl-[acp] => NADP + an (R)-3-hydroxypalmitoyl-[acp] in the plastid. 3-oxo-palmitoyl-[acyl-carrier protein] reductase, no gene assigned.
- an (R)-3-hydroxypalmitoyl-[acp] => H2O + a trans hexadecenoyl-[acp] in the plastid. 3-hydroxypalmitoyl-[acyl-carrier-protein] dehydratase, no gene assigned.
- H+ + NADH + a trans hexadecenoyl-[acp] => NAD+ + a palmitoyl-[acp] in the plastid. trans hexadecenoyl-[acp] reductase, encoded by GLYMA.12G027300 or GLYMA.11G101400 or GLYMA.08G345900 or GLYMA.18G156100.
- H2O + a palmitoyl-[acp] => H+ + a holo-[acyl-carrier protein] + Palmitate in the plastid. RXN-9549, encoded by GLYMA.03G002300.
- H+ + malonyl-CoA + a palmitoyl-[acp] => CARBON-DIOXIDE_p + coenzyme A + 3-oxo-stearoyl-ACPs_p in the plastid. RXN_9632_p, no gene assigned.
- NADPH + H+ + 3-oxo-stearoyl-ACPs_p => NADP + R-3-hydroxystearoyl-ACPs_p in the plastid. RXN_9633_p, no gene assigned.
- R-3-hydroxystearoyl-ACPs_p => H2O + Octadec-2-enoyl-ACPs_p in the plastid. RXN_9634_p, no gene assigned.
- H+ + NADH + Octadec-2-enoyl-ACPs_p => NAD+ + Stearoyl-ACPs_p in the plastid. RXN_9635_p, encoded by GLYMA.12G027300 or GLYMA.11G101400 or GLYMA.08G345900 or GLYMA.18G156100.
- 2 a reduced ferredoxin + 2 H+ + oxygen + Stearoyl-ACPs_p => 2 an oxidized ferredoxin + 2 H2O + Oleoyl-ACPs_p in the plastid. RXN_7903_p, no gene assigned.
- H2O + Oleoyl-ACPs_p => H+ + a holo-[acyl-carrier protein] + OLEATE-CPD_p in the plastid. 3_1_2_14_RXN_p, encoded by GLYMA.08G349200 or GLYMA.17G120400 or GLYMA.06G168000 or GLYMA.05G012300 or GLYMA.04G151600 or GLYMA.06G168100 or GLYMA.06G211300 or GLYMA.04G197400 or GLYMA.20G122900 or GLYMA.04G197500 or GLYMA.10G268200 or GLYMA.18G167300.
- 2 a reduced ferredoxin + 2 H+ + Oleoyl-ACPs_p + oxygen => 2 an oxidized ferredoxin + 2 H2O + Linoleoyl-ACPs_p in the plastid. Linoleoyl_ACP_desaturase_p, no gene assigned.
- H2O + Linoleoyl-ACPs_p => H+ + a holo-[acyl-carrier protein] + Linoleate in the plastid. Linoleoyl-ACP-hydrolase, no gene assigned.
- H2O + Stearoyl-ACPs_p => H+ + a holo-[acyl-carrier protein] + stearate in the plastid. RXN_9548_p, no gene assigned.
- NADH + CHLOROPHYLL-B_p => NAD+ + 71-hydroxychlorophyll a in the plastid. RXN-7678, encoded by GLYMA.15G215900 or GLYMA.07G085700 or GLYMA.09G191200.
- DELTA3-ISOPENTENYL-PP_p + geranyl diphosphate => diphosphate + (2E,6E)-farnesyl diphosphate in the plastid. FPPSYN-RXN, encoded by GLYMA.09G015600 or GLYMA.20G047100 or GLYMA.04G177500 or GLYMA.15G121400 or GLYMA.11G197200.
- DELTA3-ISOPENTENYL-PP_p + dimethylallyl diphosphate => diphosphate + geranyl diphosphate in the plastid. GPPSYN-RXN, encoded by GLYMA.11G151600 or GLYMA.09G015600 or GLYMA.02G171800 or GLYMA.05G100400 or GLYMA.17G166000 or GLYMA.20G047100 or GLYMA.04G177500 or GLYMA.15G121400 or GLYMA.11G197200.
- DELTA3-ISOPENTENYL-PP_p <=> dimethylallyl diphosphate in the plastid. IPPISOM-RXN, encoded by GLYMA.13G072500 or GLYMA.09G250200 or GLYMA.18G242300.
- H+ + NADH + 1-hydroxy-2-methyl-2-(E)-butenyl 4-diphosphate => NAD+ + H2O + DELTA3-ISOPENTENYL-PP_p in the plastid. ISPH2-RXN, encoded by GLYMA.12G046000 or GLYMA.11G120900.
- NADPH + H+ + 1-hydroxy-2-methyl-2-(E)-butenyl 4-diphosphate => NADP + H2O + dimethylallyl diphosphate in the plastid. RXN0-884, encoded by GLYMA.12G046000 or GLYMA.11G120900.
- H+ + NADH + 1-hydroxy-2-methyl-2-(E)-butenyl 4-diphosphate => NAD+ + H2O + dimethylallyl diphosphate in the plastid. RXN0-884, encoded by GLYMA.12G046000 or GLYMA.11G120900.
- phosphate + ATP + Pyruvate => H+ + AMP + phosphoenolpyruvate + diphosphate in the plastid. PYRUVATEORTHOPHOSPHATE-DIKINASE-RXN, encoded by GLYMA.17G020600 or GLYMA.07G253700 or GLYMA.06G252400.
- phosphoenolpyruvate + shikimate 3-phosphate => phosphate + 5-enolpyruvyl-shikimate 3-phosphate in the plastid. 2.5.1.19-RXN, encoded by GLYMA.03G027400 or GLYMA.01G139600.
- 5-enolpyruvyl-shikimate 3-phosphate => phosphate + chorismate in the plastid. CHORISMATE-SYNTHASE-RXN, encoded by GLYMA.10G211400 or GLYMA.20G179500.
- L-glutamine + chorismate => L-glutamate + 4-amino-4-deoxychorismate in the plastid. PABASYN-RXN, encoded by GLYMA.10G211600 or GLYMA.20G179400.
- 4-amino-4-deoxychorismate => H+ + Pyruvate + P-AMINO-BENZOATE_p in the plastid. ADCLY-RXN, encoded by GLYMA.04G081000 or GLYMA.06G082700 or GLYMA.12G226400 or GLYMA.13G274400 or GLYMA.17G190800.
- H+ + Pyruvate + Enzyme-N6-lipoyl-L-lysine_p => CARBON-DIOXIDE_p + Enzyme-N6-S-acetyldihydrolipoyl-L-lysine_p in the plastid. RXN0_1134_p, no gene assigned.
- acetyl-CoA + Enzyme-N6-dihydrolipoyl-L-lysine_p <=> coenzyme A + Enzyme-N6-S-acetyldihydrolipoyl-L-lysine_p in the plastid. RXN0_1133_p, no gene assigned.
- 2-phospho-D-glycerate <=> H2O + phosphoenolpyruvate in the plastid. 2PGADEHYDRAT-RXN, encoded by GLYMA.15G235300 or GLYMA.19G068500 or GLYMA.04G157000 or GLYMA.03G190500 or GLYMA.19G190900 or GLYMA.02G304200 or GLYMA.15G207600 or GLYMA.04G144300 or GLYMA.14G009600 or GLYMA.04G173400 or GLYMA.09G153900 or GLYMA.06G208200 or GLYMA.16G204600.
- H2O + phosphoenolpyruvate + D-erythrose 4-phosphate => phosphate + 3-deoxy-D-arabino-heptulosonate-7-phosphate in the plastid. DAHPSYN-RXN, encoded by GLYMA.06G101700 or GLYMA.14G176600 or GLYMA.02G208400 or GLYMA.15G054700.
- 3-deoxy-D-arabino-heptulosonate-7-phosphate => phosphate + 3-dehydroquinate in the plastid. 3-DEHYDROQUINATE-SYNTHASE-RXN, encoded by GLYMA.01G164300 or GLYMA.11G078700.
- 3-dehydroquinate => H2O + 3-dehydroshikimate in the plastid. 3-DEHYDROQUINATE-DEHYDRATASE-RXN, encoded by GLYMA.03G242400 or GLYMA.19G239800 or GLYMA.20G230300 or GLYMA.01G082200 or GLYMA.08G264000.
- NADPH + H+ + 3-dehydroshikimate => NADP + shikimate in the plastid. SHIKIMATE-5-DEHYDROGENASE-RXN, encoded by GLYMA.19G239800 or GLYMA.20G230300 or GLYMA.03G242400 or GLYMA.01G082200 or GLYMA.08G264000.
- ATP + shikimate => H+ + shikimate 3-phosphate + ADP in the plastid. SHIKIMATE-KINASE-RXN, encoded by GLYMA.18G121700 or GLYMA.06G146600 or GLYMA.04G219200 or GLYMA.08G141500 or GLYMA.05G183700 or GLYMA.04G219300.
- H+ + phosphoenolpyruvate + ADP => ATP + Pyruvate in the plastid. PEPDEPHOS-RXN, encoded by GLYMA.10G227800 or GLYMA.20G189300 or GLYMA.10G141600 or GLYMA.20G136200 or GLYMA.12G072800 or GLYMA.10G201100 or GLYMA.08G226500 or GLYMA.07G224800 or GLYMA.10G065000 or GLYMA.02G165300 or GLYMA.10G178900 or GLYMA.13G061000 or GLYMA.16G152300 or GLYMA.02G071000 or GLYMA.13G149800 or GLYMA.05G000700 or GLYMA.16G173100 or GLYMA.01G200200 or GLYMA.20G211200 or GLYMA.02G071100 or GLYMA.10G255100 or GLYMA.09G126300 or GLYMA.20G164500 or GLYMA.03G189700 or GLYMA.20G024800 or GLYMA.19G000700 or GLYMA.02G165000 or GLYMA.19G190100 or GLYMA.11G041900 or GLYMA.05G095000 or GLYMA.05G098000.
- L-Serine + indole => H2O + L-Tryptophan in the plastid. RXN0-2382, encoded by GLYMA.19G042400 or GLYMA.08G312300 or GLYMA.13G049500 or GLYMA.18G102800 or GLYMA.11G003500 or GLYMA.19G160800 or GLYMA.03G158400 or GLYMA.09G101000.
- acetyl-CoA + L-Serine => coenzyme A + O-acetyl-L-serine in the plastid. SERINE-O-ACETTRAN-RXN, encoded by GLYMA.02G299100 or GLYMA.02G042000 or GLYMA.16G027700 or GLYMA.16G118800 or GLYMA.17G208800 or GLYMA.11G084100 or GLYMA.18G188200 or GLYMA.07G058800 or GLYMA.01G160000 or GLYMA.18G080000 or GLYMA.14G014700 or GLYMA.08G327400.
- ATP + 3-phospho-D-glycerate <=> 1,3-bisphospho-D-glycerate + ADP in the plastid. PHOSGLYPHOS-RXN, encoded by GLYMA.15G262100 or GLYMA.13G045400 or GLYMA.08G165500 or GLYMA.19G049700 or GLYMA.08G165400 or GLYMA.15G261900.
- NADPH + H+ + 1,3-bisphospho-D-glycerate => NADP + D-glyceraldehyde 3-phosphate + phosphate in the plastid. 1.2.1.13-RXN, encoded by GLYMA.16G044900 or GLYMA.19G106800 or GLYMA.16G150200 or GLYMA.02G068800 or GLYMA.04G015900 or GLYMA.12G161000 or GLYMA.06G015900 or GLYMA.01G051800.
- D-glyceraldehyde 3-phosphate + D-sedoheptulose 7-phosphate <=> D-xylulose 5-phosphate + D-ribose 5-phosphate in the plastid. 1TRANSKETO-RXN, encoded by GLYMA.10G293500 or GLYMA.20G243500 or GLYMA.11G118700 or GLYMA.01G120200 or GLYMA.03G027500.
- D-ribose 5-phosphate + ATP => H+ + AMP + 5-phospho-alpha;-D-ribose 1-diphosphate in the plastid. PRPPSYN-RXN, encoded by GLYMA.01G026800 or GLYMA.17G153200 or GLYMA.18G107000 or GLYMA.05G070500 or GLYMA.02G038000 or GLYMA.07G122000 or GLYMA.03G100800 or GLYMA.08G309300.
- D-ribose 5-phosphate <=> D-ribulose 5-phosphate in the plastid. RIB5PISOM-RXN, encoded by GLYMA.09G030500 or GLYMA.15G136200 or GLYMA.19G243000 or GLYMA.20G125200 or GLYMA.08G214700 or GLYMA.10G265400 or GLYMA.03G246300 or GLYMA.19G243800.
- ATP + D-ribulose 5-phosphate => H+ + ADP + D-ribulose-1,5-bisphosphate in the plastid. PHOSPHORIBULOKINASE-RXN, encoded by GLYMA.01G010200 or GLYMA.09G210900.
- oxygen + D-ribulose-1,5-bisphosphate => 2 H+ + 3-phospho-D-glycerate + 2-phosphoglycolate in the plastid. RXN-961, no gene assigned.
- H2O + 2-phosphoglycolate => phosphate + Glycolate in the plastid. GPH-RXN, encoded by GLYMA.09G247900 or GLYMA.18G244900 or GLYMA.15G121300 or GLYMA.09G015500.
- D-ribulose 5-phosphate <=> D-xylulose 5-phosphate in the plastid. RIBULP3EPIM-RXN, encoded by GLYMA.19G088400 or GLYMA.05G025300 or GLYMA.16G059000 or GLYMA.17G101700.
- D-xylulose 5-phosphate + D-erythrose 4-phosphate <=> D-glyceraldehyde 3-phosphate + beta;-D-fructofuranose 6-phosphate in the plastid. D-Fructose 6-phosphate:D-glyceraldehyde-3-phosphate glycolaldehyde transferase, no gene assigned.
- ATP + beta;-D-fructofuranose 6-phosphate => H+ + ADP + fructose 1,6-bisphosphate in the plastid. 6PFRUCTPHOS-RXN, encoded by GLYMA.06G243200 or GLYMA.09G161200 or GLYMA.14G073100 or GLYMA.04G030600 or GLYMA.12G016500 or GLYMA.11G108900 or GLYMA.05G224900 or GLYMA.02G040300 or GLYMA.06G088600 or GLYMA.04G086900 or GLYMA.08G280700 or GLYMA.01G005400 or GLYMA.07G126400 or GLYMA.08G199800 or GLYMA.08G031700 or GLYMA.15G020900 or GLYMA.20G195700 or GLYMA.13G353400 or GLYMA.07G014300 or GLYMA.01G024800 or GLYMA.18G145500 or GLYMA.07G269500 or GLYMA.10G194300.
- fructose 1,6-bisphosphate <=> D-glyceraldehyde 3-phosphate + dihydroxyacetone phosphate in the plastid. F16ALDOLASE-RXN, encoded by GLYMA.04G008300 or GLYMA.03G191500 or GLYMA.13G151800 or GLYMA.10G268500 or GLYMA.14G010900 or GLYMA.11G111100 or GLYMA.02G222400 or GLYMA.10G066700 or GLYMA.12G037400 or GLYMA.14G189400 or GLYMA.07G103000 or GLYMA.11G111400 or GLYMA.20G122500 or GLYMA.12G153000 or GLYMA.02G303000.
- dihydroxyacetone phosphate + alpha;-iminosuccinate => phosphate + 2 H2O + quinolinate in the plastid. QUINOLINATE-SYNTHA-RXN, encoded by GLYMA.17G125100 or GLYMA.05G042400.
- D-erythrose 4-phosphate + dihydroxyacetone phosphate => D-sedoheptulose-1,7-bisphosphate in the plastid. SEDOBISALDOL-RXN, no gene assigned.
- H2O + D-sedoheptulose-1,7-bisphosphate => phosphate + D-sedoheptulose 7-phosphate in the plastid. SEDOHEPTULOSE-BISPHOSPHATASE-RXN, encoded by GLYMA.11G227100 or GLYMA.18G030400 or GLYMA.11G226900.
- D-glyceraldehyde 3-phosphate + D-sedoheptulose 7-phosphate <=> D-erythrose 4-phosphate + beta;-D-fructofuranose 6-phosphate in the plastid. TRANSALDOL-RXN, encoded by GLYMA.10G293500 or GLYMA.20G243500 or GLYMA.18G139200 or GLYMA.18G299100 or GLYMA.05G056400 or GLYMA.15G205300 or GLYMA.13G043400 or GLYMA.08G362900 or GLYMA.08G007300 or GLYMA.02G189100 or GLYMA.03G072600 or GLYMA.08G277700 or GLYMA.17G138600 or GLYMA.05G199800.
- beta;-D-glucose 6-phosphate <=> beta;-D-fructofuranose 6-phosphate in the plastid. glucose-6-phosphate isomerase, encoded by GLYMA.06G093100 or GLYMA.02G212600 or GLYMA.04G092400 or GLYMA.14G180500 or GLYMA.06G094300.
- D-glyceraldehyde 3-phosphate <=> dihydroxyacetone phosphate in the plastid. TRIOSEPISOMERIZATION-RXN, encoded by GLYMA.03G185800 or GLYMA.13G146200 or GLYMA.15G038100 or GLYMA.10G059500 or GLYMA.13G336200 or GLYMA.19G186000.
- D-glyceraldehyde 3-phosphate + phosphate + NAD+ <=> H+ + 1,3-bisphospho-D-glycerate + NADH in the plastid. GAPOXNPHOSPHN-RXN, encoded by GLYMA.16G044900 or GLYMA.19G106800 or GLYMA.16G150200 or GLYMA.06G015900 or GLYMA.04G015900 or GLYMA.09G099700 or GLYMA.19G078300 or GLYMA.16G081400 or GLYMA.06G172600 or GLYMA.04G193400 or GLYMA.03G092700 or GLYMA.04G193500 or GLYMA.18G009700 or GLYMA.11G247600 or GLYMA.06G172700 or GLYMA.05G073100.
- H2O + fructose 1,6-bisphosphate => phosphate + beta;-D-fructofuranose 6-phosphate in the plastid. F16BDEPHOS-RXN, encoded by GLYMA.08G067500 or GLYMA.08G182300 or GLYMA.07G182300 or GLYMA.15G050100 or GLYMA.18G193600 or GLYMA.16G168000 or GLYMA.07G142700 or GLYMA.20G166400 or GLYMA.10G225400.
- H2O + ATP + L-glutamine + N2-formyl-N1-(5-phospho-beta;-D-ribosyl)glycinamide => H+ + phosphate + ADP + L-glutamate + 2-(formamido)-N1-(5-phospho-beta;-D-ribosyl)acetamidine in the plastid. FGAMSYN-RXN, encoded by GLYMA.11G221100 or GLYMA.18G036300.
- ATP + 2-(formamido)-N1-(5-phospho-beta;-D-ribosyl)acetamidine => H+ + phosphate + ADP + 5-amino-1-(5-phospho-beta;-D-ribosyl)imidazole in the plastid. AIRS-RXN, encoded by GLYMA.08G001000 or GLYMA.05G192900.
- H2O + L-histidinol-phosphate => phosphate + histidinol in the plastid. HISTIDPHOS-RXN, encoded by GLYMA.04G009800 or GLYMA.06G009800.
- NAD+ + histidinol => H+ + NADH + histidinal in the plastid. Histidinol dehydrogenase, encoded by GLYMA.20G022700 or GLYMA.15G131700 or GLYMA.08G081500 or GLYMA.09G025600.
- NAD+ + H2O + histidinal => 2 H+ + NADH + L-Histidine in the plastid. Histidinal dehydrogenase, encoded by GLYMA.20G022700 or GLYMA.15G131700 or GLYMA.08G081500 or GLYMA.09G025600.
- 2 NAD+ + H2O + histidinol => 3 H+ + 2 NADH + L-Histidine in the plastid. RXN-8001, encoded by GLYMA.20G022700 or GLYMA.15G131700 or GLYMA.08G081500 or GLYMA.09G025600.
- 2 H+ + oxygen + CoproporphyrinogenIII => 2 CARBON-DIOXIDE_p + 2 H2O + protoporphyrinogen IX in the plastid. RXN0-1461, encoded by GLYMA.14G003200.
- 3 oxygen + protoporphyrinogen IX => 3 hydrogen peroxide + protoporphyrin IX in the plastid. PROTOPORGENOXI-RXN, encoded by GLYMA.08G173600 or GLYMA.19G087600 or GLYMA.02G007200 or GLYMA.10G138600.
- H2O + ATP + Mg+2_p + protoporphyrin IX => 3 H+ + phosphate + ADP + Mg-protoporphyrin in the plastid. RXN1F-20, encoded by GLYMA.13G171800 or GLYMA.19G139300 or GLYMA.11G016000 or GLYMA.13G232500 or GLYMA.01G226700 or GLYMA.03G137000 or GLYMA.15G080200 or GLYMA.10G097800 or GLYMA.01G122900 or GLYMA.07G204300 or GLYMA.20G073800.
- Mg-protoporphyrin + S-adenosyl-L-methionine => magnesium-protoporphyrin IX 13-monomethyl ester + S-adenosyl-L-homocysteine in the plastid. RXN-Mg-PROTOPORPHYRIN-METHYLESTER-SYN, encoded by GLYMA.13G099200 or GLYMA.05G200500 or GLYMA.08G007900.
- NADPH + H+ + oxygen + magnesium-protoporphyrin IX 13-monomethyl ester => NADP + H2O + 131-hydroxy-magnesium-protoporphyrin IX 13-monomethyl ester in the plastid. magnesium-protoporphyrin-IX 13-monomethyl ester,NADPH:oxygen monooxygenase, encoded by GLYMA.18G049400 or GLYMA.11G201500 or GLYMA.19G123800 or GLYMA.03G119500.
- NADPH + H+ + oxygen + 131-hydroxy-magnesium-protoporphyrin IX 13-monomethyl ester => NADP + 2 H2O + 131-oxo-magnesium-protoporphyrin IX 13-monomethyl ester in the plastid. 131-hydroxy-magnesium-protoporphyrin IX 13-monomethyl ester 13-dehydrogenase, encoded by GLYMA.18G049400 or GLYMA.11G201500 or GLYMA.19G123800 or GLYMA.03G119500.
- NADPH + oxygen + 131-oxo-magnesium-protoporphyrin IX 13-monomethyl ester => NADP + 2 H2O + 2,4-divinyl protochlorophyllide a in the plastid. 131-oxo-magnesium-protoporphyrin IX 13-monomethyl ester dehydrogenase, encoded by GLYMA.18G049400 or GLYMA.11G201500 or GLYMA.19G123800 or GLYMA.03G119500.
- NADPH + H+ + 2,4-divinyl protochlorophyllide a => NADP + protochlorophyllide a in the plastid. RXN1F-72, no gene assigned.
- NADPH + H+ + protochlorophyllide a => NADP + chlorophyllide a in the plastid. RXN1F-10, encoded by GLYMA.12G222200 or GLYMA.06G247100 or GLYMA.12G150400.
- NADPH + 2 H+ + oxygen + chlorophyllide a => NADP + H2O + 71-hydroxychlorophyllide a in the plastid. chlorophyllide-a monooxygenase, encoded by GLYMA.15G215900 or GLYMA.04G249400 or GLYMA.06G113500 or GLYMA.13G078400 or GLYMA.14G150600.
- NADPH + H+ + oxygen + 71-hydroxychlorophyllide a => NADP + 2 H2O + chlorophyllide b in the plastid. 71-hydroxychlorophyllide a monooxygenase, encoded by GLYMA.15G215900 or GLYMA.04G249400 or GLYMA.06G113500 or GLYMA.13G078400 or GLYMA.14G150600.
- NAD+ + (S)-malate <=> H+ + NADH + Oxaloacetate in the plastid. MALATE-DEH-RXN, encoded by GLYMA.05G026300 or GLYMA.07G113600 or GLYMA.12G159300 or GLYMA.06G231500 or GLYMA.11G043900 or GLYMA.13G104800 or GLYMA.07G185400 or GLYMA.02G005500 or GLYMA.08G063800 or GLYMA.10G006500 or GLYMA.17G100600 or GLYMA.01G197700 or GLYMA.01G197700 or GLYMA.17G100600 or GLYMA.10G006500 or GLYMA.08G063800 or GLYMA.02G005500 or GLYMA.07G185400 or GLYMA.13G104800 or GLYMA.11G043900 or GLYMA.06G231500 or GLYMA.12G159300 or GLYMA.07G113600 or GLYMA.05G026300.
- NADPH + H+ + Oxaloacetate => NADP + (S)-malate in the plastid. MALATE-DEHYDROGENASE-NADP+-RXN, encoded by GLYMA.20G192200 or GLYMA.10G197700.
- NADP + (S)-malate => NADPH + CARBON-DIOXIDE_p + Pyruvate in the plastid. MALIC-NADP-RXN, encoded by GLYMA.18G124100 or GLYMA.05G227400 or GLYMA.01G008500 or GLYMA.08G201200 or GLYMA.08G034300 or GLYMA.16G077800 or GLYMA.04G086300 or GLYMA.13G354900 or GLYMA.06G087800 or GLYMA.15G204400 or GLYMA.07G015700 or GLYMA.18G261800 or GLYMA.15G241700 or GLYMA.15G019300.
- H+ + Oxaloacetate => CARBON-DIOXIDE_p + Pyruvate in the plastid. OXALODECARB-RXN, encoded by GLYMA.15G063400 or GLYMA.18G242200 or GLYMA.09G250300 or GLYMA.13G250900.
- H2O + N-acetyl-L-ornithine => Acetate + L-ornithine in the plastid. ACETYLORNDEACET-RXN, encoded by GLYMA.01G198600 or GLYMA.11G043300.
- acetyl-CoA + ATP + hydrogen carbonate => H+ + phosphate + ADP + malonyl-CoA in the plastid. ACETYL-COA-CARBOXYLTRANSFER-RXN, encoded by GLYMA.04G104900 or GLYMA.06G263800 or GLYMA.10G109600 or GLYMA.07G137400 or GLYMA.06G105900 or GLYMA.05G221100 or GLYMA.18G196000 or GLYMA.08G027600 or GLYMA.18G195700 or GLYMA.13G057400 or GLYMA.15G248500 or GLYMA.18G195900 or GLYMA.19G028800 or GLYMA.18G265300 or GLYMA.18G243500 or GLYMA.11G233700 or GLYMA.15G010300 or GLYMA.18G023300 or GLYMA.13G363500 or GLYMA.09G248900.
- L-Cysteine + O-phospho-L-homoserine => phosphate + L-cystathionine in the plastid. CYSPH-RXN, encoded by GLYMA.05G113800 or GLYMA.09G235400 or GLYMA.18G261600.
- ATP + Glycine + 5-phospho-beta;-D-ribosylamine => H+ + phosphate + ADP + N1-(5-phospho-beta;-D-ribosyl)glycinamide in the plastid. GLYRIBONUCSYN-RXN, encoded by GLYMA.10G156900.
- 10-FORMYL-THF_p + N1-(5-phospho-beta;-D-ribosyl)glycinamide => H+ + Tetrahydrofolate + N2-formyl-N1-(5-phospho-beta;-D-ribosyl)glycinamide in the plastid. GART-RXN, encoded by GLYMA.16G037200 or GLYMA.19G115900.
- NAD + H2O + salicylaldehyde => 2 H+ + NADH + salicylate in the cytosol. 1.2.1.65-RXN, no gene assigned.
- salicylate + UDP-alpha;-D-glucose => H+ + UDP + salicylate 2-O-beta;-D-glucoside in the cytosol. RXN-11658, encoded by GLYMA.13G061400 or GLYMA.08G125600 or GLYMA.07G254900 or GLYMA.02G105100 or GLYMA.02G104900 or GLYMA.02G104700 or GLYMA.02G105300 or GLYMA.11G000500 or GLYMA.02G104800 or GLYMA.02G310200.
- salicylate + UDP-alpha;-D-glucose => UDP + salicylate beta;-D-glucose ester in the cytosol. RXN-11659, encoded by GLYMA.13G061400 or GLYMA.08G125600 or GLYMA.07G254900 or GLYMA.02G105100 or GLYMA.02G104900 or GLYMA.02G104700 or GLYMA.02G105300 or GLYMA.11G000500 or GLYMA.02G104800 or GLYMA.02G310200.
- salicylate + S-adenosyl-L-methionine => S-adenosyl-L-homocysteine + 1-O-methylsalicylate in the cytosol. RXN-6723, encoded by GLYMA.16G134500 or GLYMA.16G134000 or GLYMA.16G134400 or GLYMA.09G254100 or GLYMA.02G053900 or GLYMA.02G054200 or GLYMA.16G134600 or GLYMA.18G238800 or GLYMA.16G134700 or GLYMA.01G171600 or GLYMA.16G134100 or GLYMA.06G010700.
- H2O + S-adenosyl-L-homocysteine => adenosine + HOMO-CYS_c in the cytosol. ADENOSYLHOMOCYSTEINASE-RXN, encoded by GLYMA.05G152000 or GLYMA.11G254700 or GLYMA.20G047200 or GLYMA.08G108800.
- H+ + H2O + adenosine => ammonium + inosine in the cytosol. ADENODEAMIN-RXN, encoded by GLYMA.15G106200 or GLYMA.13G206500 or GLYMA.17G015300 or GLYMA.07G258900.
- phosphate + inosine => alpha;-D-ribose-1-phosphate + hypoxanthine in the cytosol. inosine phosphorylase, no gene assigned.
- NAD + H2O + hypoxanthine => H+ + NADH + xanthine in the cytosol. RXN-7682, encoded by GLYMA.15G034000 or GLYMA.13G340300.
- NAD + H2O + xanthine => H+ + NADH + Urate in the cytosol. RXN0-901, encoded by GLYMA.15G034000 or GLYMA.13G340300 or GLYMA.09G097400.
- H+ + NADH + oxygen + Urate => NAD + H2O + 5-hydroxyisourate in the cytosol. RXN-11186, encoded by GLYMA.20G105500.
- H2O + inosine => D-ribofuranose + hypoxanthine in the cytosol. INOSINE-NUCLEOSIDASE-RXN, encoded by GLYMA.20G000200 or GLYMA.03G193800 or GLYMA.19G193700 or GLYMA.09G285900 or GLYMA.09G138800 or GLYMA.04G126900 or GLYMA.17G021400 or GLYMA.13G213000 or GLYMA.07G253000 or GLYMA.13G212900.
- aldehydo-D-ribose <=> D-ribofuranose in the cytosol. RXN-14882, no gene assigned.
- ATP + adenosine => H+ + ADP + AMP in the cytosol. ADENOSINE-KINASE-RXN, encoded by GLYMA.08G280800 or GLYMA.U029400 or GLYMA.10G058000 or GLYMA.03G181900 or GLYMA.19G182400 or GLYMA.13G144800.
- H2O + adenosine => D-ribofuranose + adenine in the cytosol. ADENOSINE-NUCLEOSIDASE-RXN, encoded by GLYMA.03G193800 or GLYMA.19G193700 or GLYMA.09G138800 or GLYMA.04G126900 or GLYMA.17G021400 or GLYMA.13G213000 or GLYMA.07G253000 or GLYMA.13G212900.
- adenine + 5-phospho-alpha;-D-ribose 1-diphosphate => diphosphate + AMP in the cytosol. ADENPRIBOSYLTRAN-RXN, encoded by GLYMA.06G045500 or GLYMA.05G056500 or GLYMA.04G045000 or GLYMA.11G031200 or GLYMA.17G212100 or GLYMA.17G138800 or GLYMA.06G067200 or GLYMA.14G115700 or GLYMA.14G108000 or GLYMA.01G210800 or GLYMA.04G065800 or GLYMA.14G109700 or GLYMA.09G127800 or GLYMA.14G135200.
- phosphate + adenosine => adenine + alpha;-D-ribose-1-phosphate in the cytosol. adenosine phosphorylase, no gene assigned.
- HOMO-CYS_c + N5-methyl--tetrahydropteroyl tri-L-glutamate => L-Methionine + tetrahydropteroyl tri-L-glutamate in the cytosol. HOMOCYSMET-RXN, encoded by GLYMA.19G114500 or GLYMA.17G188100 or GLYMA.17G183900 or GLYMA.20G055900 or GLYMA.17G184900 or GLYMA.16G038300 or GLYMA.13G028400 or GLYMA.17G188000 or GLYMA.04G149000 or GLYMA.17G178900 or GLYMA.05G090100.
- H+ + ATP + L-Methionine + MET-tRNAs_c => diphosphate + AMP + L-methionyl-tRNAmet in the cytosol. METHIONINE--TRNA-LIGASE-RXN, encoded by GLYMA.06G142400 or GLYMA.04G222900 or GLYMA.12G018400 or GLYMA.20G099600 or GLYMA.13G000200 or GLYMA.10G289600 or GLYMA.12G018300.
- L-methionyl-tRNAmet + Protein-polymerisation-cost_c + Protein-processing-cost_c + Protein-tranlocation-cost_c => MET-tRNAs_c in the cytosol. pMET_biomass, no gene assigned.
- H2O + L-Methionine => 2-oxobutanoate + ammonium + methanethiol in the cytosol. METHIONINE-GAMMA-LYASE-RXN, encoded by GLYMA.10G172700 or GLYMA.02G087900 or GLYMA.13G001200 or GLYMA.12G147900 or GLYMA.06G253600.
- S-adenosyl-L-methionine + L-Methionine => S-adenosyl-L-homocysteine + S-methyl-L-methionine in the cytosol. METHIONINE-S-METHYLTRANSFERASE-RXN, encoded by GLYMA.12G000300 or GLYMA.08G035500 or GLYMA.16G000200 or GLYMA.12G163700.
- H2O + S-adenosyl-L-homocysteine => adenine + S-ribosyl-L-homocysteine in the cytosol. ADENOSYLHOMOCYSTEINE-NUCLEOSIDASE-RXN, encoded by GLYMA.06G084200 or GLYMA.07G083700 or GLYMA.07G083900 or GLYMA.04G082600.
- H2O + S-adenosyl-L-homocysteine => ammonium + S-Inosyl-L-homocysteine in the cytosol. S-ADENOSYLHOMOCYSTEINE-DEAMINASE-RXN, encoded by GLYMA.20G249400.
- HOMO-CYS_c + S-methyl-L-methionine => H+ + 2 L-Methionine in the cytosol. MMUM-RXN, encoded by GLYMA.20G148900 or GLYMA.08G261200 or GLYMA.19G158800.
- indole-3-acetate + ATP + L-Methionine => H+ + diphosphate + AMP + indole-3-acetyl-methionine in the cytosol. RXN-10431, encoded by GLYMA.02G154600 or GLYMA.17G165500 or GLYMA.10G019700 or GLYMA.05G101300 or GLYMA.17G165300 or GLYMA.02G125600 or GLYMA.11G051600 or GLYMA.01G190600 or GLYMA.12G103500 or GLYMA.06G301000 or GLYMA.06G260800 or GLYMA.13G304000 or GLYMA.12G197800 or GLYMA.12G141000 or GLYMA.13G284600 or GLYMA.12G216700.
- L-Methionine => H+ + methanethiol + (2Z)-2-aminobut-2-enoate in the cytosol. RXN-14301, encoded by GLYMA.10G172700 or GLYMA.02G087900 or GLYMA.13G001200 or GLYMA.12G147900 or GLYMA.06G253600.
- (2Z)-2-aminobut-2-enoate => 2-iminobutanoate in the cytosol. RXN-15121, no gene assigned.
- H+ + H2O + 2-iminobutanoate => 2-oxobutanoate + ammonium in the cytosol. RXN-15123, no gene assigned.
- L-Methionine + indole-3-pyruvate => CPD-479_c + L-Tryptophan in the cytosol. RXN-14685, encoded by GLYMA.15G012300 or GLYMA.13G361500.
- L-Methionine + 2-oxoglutaramate <=> L-glutamine + CPD-479_c in the cytosol. RXN-15650, encoded by GLYMA.06G110900 or GLYMA.04G251800 or GLYMA.02G014800 or GLYMA.06G111000 or GLYMA.10G015400.
- H2O + ATP + L-aspartyl-tRNAasn + L-glutamine => H+ + L-glutamate + phosphate + ADP + L-asparaginyl-tRNAasn in the cytosol. 6.3.5.6-RXN, encoded by GLYMA.05G199000 or GLYMA.08G106000 or GLYMA.05G149500 or GLYMA.08G006300 or GLYMA.20G042500 or GLYMA.10G214200 or GLYMA.20G177400 or GLYMA.08G106200 or GLYMA.05G240000 or GLYMA.08G047100.
- H2O + L-asparaginyl-tRNAasn => 2 H+ + L-Asparagine + ASN-tRNAs_c in the cytosol. L-asparaginyl-tRNAasn hydrolase, no gene assigned.
- H2O + L-Asparagine => L-aspartate + ammonium in the cytosol. ASPARAGHYD-RXN, encoded by GLYMA.11G180900 or GLYMA.12G092300 or GLYMA.04G042100 or GLYMA.17G238200 or GLYMA.06G043000 or GLYMA.14G086300 or GLYMA.03G096900.
- ATP + L-aspartate + L-citrulline => H+ + diphosphate + AMP + L-arginino-succinate in the cytosol. ARGSUCCINSYN-RXN, encoded by GLYMA.05G046900 or GLYMA.17G128600 or GLYMA.05G046700 or GLYMA.05G236000 or GLYMA.08G043400 or GLYMA.06G171600.
- L-arginino-succinate => L-arginine + fumarate in the cytosol. ARGSUCCINLYA-RXN, encoded by GLYMA.04G094600 or GLYMA.06G096700.
- H+ + L-arginine => CO2 + agmatine in the cytosol. ARGDECARBOX-RXN, encoded by GLYMA.04G007700 or GLYMA.06G007500 or GLYMA.12G049000.
- H2O + agmatine => urea + putrescine in the cytosol. AGMATIN-RXN, no gene assigned.
- oxygen + H2O + putrescine => hydrogen peroxide + ammonium + 4-aminobutanal in the cytosol. PUTRESCINE-OXIDASE-RXN, encoded by GLYMA.17G019300 or GLYMA.20G145200 or GLYMA.20G145300.
- NAD + H2O + 4-aminobutanal => 2 H+ + NADH + 4-AMINO-BUTYRATE_c in the cytosol. AMINOBUTDEHYDROG-RXN, encoded by GLYMA.11G174600 or GLYMA.06G186300 or GLYMA.05G033500.
- 4-aminobutanal <=> H2O + 1-pyrroline in the cytosol. RXN-6423, no gene assigned.
- putrescine + S-adenosyl 3-(methylthio)propylamine => H+ + spermidine + S-methyl-5'-thioadenosine in the cytosol. SPERMIDINESYN-RXN, encoded by GLYMA.17G085800 or GLYMA.17G207500 or GLYMA.08G288100 or GLYMA.17G225500 or GLYMA.05G034900 or GLYMA.06G184100 or GLYMA.18G137100 or GLYMA.04G180500 or GLYMA.02G033900 or GLYMA.17G091100 or GLYMA.05G036300 or GLYMA.17G092400 or GLYMA.06G126700 or GLYMA.01G031700 or GLYMA.04G237300 or GLYMA.14G099200.
- H2O + S-methyl-5'-thioadenosine => S-methyl-5-thio-D-ribose + adenine in the cytosol. METHYLTHIOADENOSINE-NUCLEOSIDASE-RXN, encoded by GLYMA.06G084200 or GLYMA.07G083700 or GLYMA.07G083900 or GLYMA.04G082600 or GLYMA.04G006000 or GLYMA.04G005900 or GLYMA.06G005600 or GLYMA.06G005700.
- ATP + S-methyl-5-thio-D-ribose => H+ + ADP + S-methyl-5-thio-alpha;-D-ribose 1-phosphate in the cytosol. 5-METHYLTHIORIBOSE-KINASE-RXN, encoded by GLYMA.10G261300 or GLYMA.20G129700 or GLYMA.01G244200.
- S-methyl-5-thio-alpha;-D-ribose 1-phosphate => 5-methylthioribulose 1-phosphate in the cytosol. 5.3.1.23-RXN, encoded by GLYMA.15G178600 or GLYMA.09G070700.
- 5-methylthioribulose 1-phosphate => H2O + 5-(methylthio)-2,3-dioxopentyl 1-phosphate in the cytosol. R145-RXN, encoded by GLYMA.13G276000 or GLYMA.06G240100 or GLYMA.12G225300 or GLYMA.12G153200 or GLYMA.02G024900.
- H2O + 5-(methylthio)-2,3-dioxopentyl 1-phosphate => H+ + phosphate + 1,2-dihydroxy-5-(methylthio)pent-1-en-3-one in the cytosol. 3.1.3.77-RXN, encoded by GLYMA.12G153200 or GLYMA.06G240100 or GLYMA.12G225300 or GLYMA.13G276000.
- oxygen + 1,2-dihydroxy-5-(methylthio)pent-1-en-3-one => H+ + Formate + carbon monoxide + 3-(methylthio)propanoate in the cytosol. R146-RXN, encoded by GLYMA.20G150200 or GLYMA.10G244100.
- oxygen + 1,2-dihydroxy-5-(methylthio)pent-1-en-3-one => H+ + Formate + CPD-479_c in the cytosol. R147-RXN, encoded by GLYMA.20G150100 or GLYMA.07G116400 or GLYMA.10G244300 or GLYMA.20G150200 or GLYMA.10G244100.
- 5-(methylthio)-2,3-dioxopentyl 1-phosphate => H+ + 2-hydroxy-5-(methylthio)-3-oxopent-1-enyl 1-phosphate in the cytosol. R82-RXN, encoded by GLYMA.12G153200 or GLYMA.06G240100 or GLYMA.12G225300 or GLYMA.13G276000.
- H2O + 2-hydroxy-5-(methylthio)-3-oxopent-1-enyl 1-phosphate => phosphate + 1,2-dihydroxy-5-(methylthio)pent-1-en-3-one in the cytosol. R83-RXN, encoded by GLYMA.12G153200 or GLYMA.06G240100 or GLYMA.12G225300 or GLYMA.13G276000.
- H+ + H2O + S-methyl-5'-thioadenosine => ammonium + S-methyl-5'-thioinosine in the cytosol. RXN-10035, encoded by GLYMA.20G249400.
- oxygen + H2O + spermidine => hydrogen peroxide + 4-aminobutanal + propane-1,3-diamine in the cytosol. RXN-10747, no gene assigned.
- oxygen + H2O + propane-1,3-diamine => hydrogen peroxide + 3-aminopropanal + ammonium in the cytosol. RXN-6381, no gene assigned.
- NADP+ + H2O + 3-aminopropanal => 2 H+ + NADPH + beta;-alanine in the cytosol. RXN-6382, no gene assigned.
- beta;-alanine + ATP + L-GAMMA-GLUTAMYLCYSTEINE_c => H+ + phosphate + ADP + homoglutathione in the cytosol. HOMOGLUTATHIONE-SYNTHASE-RXN, encoded by GLYMA.03G240600.
- GSH + homoglutathione => Glycine + gamma;-Glu-Cys-gamma;-Glu-Cys-beta;-Ala in the cytosol. RXN-12529, encoded by GLYMA.03G165000 or GLYMA.19G166400 or G-14597 [G_14597].
- ATP + Glycine + L-GAMMA-GLUTAMYLCYSTEINE_c => H+ + GSH + phosphate + ADP in the cytosol. GLUTATHIONE-SYN-RXN, encoded by GLYMA.19G237900 or GLYMA.19G237800 or GLYMA.19G237700 or GLYMA.03G240600.
- NAD + formaldehyde + GSH => H+ + NADH + S-formylglutathione in the cytosol. Formaldehyde dehydrogenase (glutathione), encoded by GLYMA.10G041000 or GLYMA.03G168700 or GLYMA.19G170100.
- H2O + S-formylglutathione => H+ + Formate + GSH in the cytosol. S-FORMYLGLUTATHIONE-HYDROLASE-RXN, encoded by GLYMA.10G106900 or GLYMA.02G186700.
- 2 GSH + L-dehydro-ascorbate => H+ + glutathione disulfide + L-ascorbate in the cytosol. 1.8.5.1-RXN, encoded by GLYMA.18G040100 or GLYMA.11G216400 or GLYMA.20G240300 or GLYMA.14G096700 or GLYMA.09G280900 or GLYMA.06G052600 or GLYMA.15G010700 or GLYMA.04G051900 or GLYMA.02G263800 or GLYMA.08G209900 or GLYMA.17G227700 or GLYMA.14G057300 or GLYMA.13G363100 or GLYMA.07G032600 or GLYMA.03G056300 or GLYMA.10G291100.
- H+ + oxygen + L-ascorbate + 1-aminocyclopropane-1-carboxylate => CO2 + 2 H2O + L-dehydro-ascorbate + ethylene + hydrogen cyanide in the cytosol. ETHYL-RXN, encoded by GLYMA.11G035300 or GLYMA.09G107100 or GLYMA.11G035700 or GLYMA.17G144300 or GLYMA.05G112800 or GLYMA.08G029200 or GLYMA.14G049200 or GLYMA.05G062400 or GLYMA.04G170500 or GLYMA.02G268200 or GLYMA.06G117200 or GLYMA.17G009800 or GLYMA.16G077900 or GLYMA.07G129000 or GLYMA.14G049500 or GLYMA.04G245900 or GLYMA.14G048900 or GLYMA.08G050400 or GLYMA.15G112700 or GLYMA.02G268400 or GLYMA.09G008400 or GLYMA.02G268000 or GLYMA.14G049000 or GLYMA.02G268500 or GLYMA.07G264200 or GLYMA.01G008400 or GLYMA.17G169100 or GLYMA.05G222400.
- L-cysteine + hydrogen cyanide => H+ + 3-cyano-L-alanine + hydrogen sulfide in the cytosol. L-3-CYANOALANINE-SYNTHASE-RXN, no gene assigned.
- H+ + H2O + 3-cyano-L-alanine => L-Asparagine in the cytosol. 3-CYANOALANINE-HYDRATASE-RXN, encoded by GLYMA.11G180900 or GLYMA.12G092300.
- H+ + ATP + L-Asparagine + ASN-tRNAs_c => diphosphate + AMP + L-asparaginyl-tRNAasn in the cytosol. ASPARAGINE__TRNA_LIGASE_RXN_c, encoded by GLYMA.09G110400 or GLYMA.05G224000 or GLYMA.17G142000 or GLYMA.08G031100 or GLYMA.16G083800 or GLYMA.05G059500 or GLYMA.03G089300.
- L-asparaginyl-tRNAasn + Protein-polymerisation-cost_c + Protein-processing-cost_c + Protein-tranlocation-cost_c => ASN-tRNAs_c in the cytosol. pASN_biomass, no gene assigned.
- H+ + 2 H2O + 3-cyano-L-alanine => L-aspartate + ammonium in the cytosol. 3.5.5.4-RXN, encoded by GLYMA.11G180900 or GLYMA.12G092300.
- ATP + L-aspartate + ammonium => H+ + diphosphate + L-Asparagine + AMP in the cytosol. ASNSYNA-RXN, encoded by GLYMA.20G025400 or GLYMA.09G131000 or GLYMA.11G171400 or GLYMA.11G240200 or GLYMA.18G017200 or GLYMA.11G170300 or GLYMA.18G061100 or GLYMA.14G195000 or GLYMA.02G228100.
- H2O + ATP + L-aspartate + L-glutamine => H+ + L-glutamate + diphosphate + L-Asparagine + AMP in the cytosol. ASNSYNB-RXN, encoded by GLYMA.20G025400 or GLYMA.09G131000 or GLYMA.11G171400 or GLYMA.11G240200 or GLYMA.18G017200 or GLYMA.11G170300 or GLYMA.18G061100 or GLYMA.14G195000 or GLYMA.02G228100.
- 2-oxoglutarate + (S)-3-amino-2-methylpropanoate <=> L-glutamate + (S)-methylmalonate-semialdehyde in the cytosol. 2.6.1.22-RXN, no gene assigned.
- (R)-methylmalonate-semialdehyde <=> (S)-methylmalonate-semialdehyde in the cytosol. RXN-14056, no gene assigned.
- 2-oxoglutarate + L-dopa <=> L-glutamate + 3,4-dihydroxyphenylpyruvate in the cytosol. 2.6.1.49-RXN, no gene assigned.
- H+ + NADPH + 3,4-dihydroxyphenylpyruvate => NADP+ + (R)-3- (3,4-dihydroxyphenyl)lactate in the cytosol. RXN-7632, encoded by GLYMA.07G019900 or GLYMA.15G016100.
- caffeoyl-CoA + (R)-3- (3,4-dihydroxyphenyl)lactate => coenzyme A + rosmarinate in the cytosol. RXN-7633, encoded by GLYMA.17G206400.
- 2-oxoglutarate + nicotianamine <=> 3''-deamino-3''-oxonicotianamine + L-glutamate in the cytosol. 2.6.1.80-RXN, encoded by GLYMA.13G295000 or GLYMA.12G205900 or GLYMA.13G294900.
- H+ + NADPH + 3''-deamino-3''-oxonicotianamine => NADP+ + 2'-deoxymugineate in the cytosol. 1.1.1.285-RXN, encoded by GLYMA.09G169800.
- H+ + NADH + 3''-deamino-3''-oxonicotianamine => NAD + 2'-deoxymugineate in the cytosol. 1.1.1.285-RXN, encoded by GLYMA.09G169800.
- 2-oxoglutarate + L-ALPHA-ALANINE_c <=> pyruvate + L-glutamate in the cytosol. GPT, encoded by GLYMA.02G038100 or GLYMA.01G026700 or GLYMA.16G013900 or GLYMA.07G045900 or GLYMA.01G027400 or GLYMA.02G037600.
- 2-oxoglutarate + L-aspartate <=> L-glutamate + Oxaloacetate in the cytosol. ASPAMINOTRANS-RXN, encoded by GLYMA.08G138800 or GLYMA.11G238300 or GLYMA.11G238200 or GLYMA.05G181000 or GLYMA.18G019100 or GLYMA.18G177700 or GLYMA.06G082400 or GLYMA.03G037700 or GLYMA.17G216000 or GLYMA.04G080700 or GLYMA.14G111800 or GLYMA.01G131100 or GLYMA.06G275700 or GLYMA.16G203600 or GLYMA.09G152700 or GLYMA.12G129700.